Lactobacillus rhamnosus strain Lr071 (Tjmoutinho/Lactobacillus): Thiamine metabolism
Organism: Lacticaseibacillus rhamnosus
7 reactions and 10 genes.
The model file names no subsystems; reactions are grouped by the subsystem or pathway that their identifiers have in BiGG, VMH, KEGG or MetaCyc, so a group may be only a fragment of its pathway.

- ATP + Thiamin ⇌ AMP + TPP + H+ in the cytosol. ATP:thiamine diphosphotransferase (EC 2.7.6.2), encoded by 47715__SBML_DOT]SBML_DOT__peg_._3091.
- ATP + H+ + Thiamine phosphate ⇌ ADP + TPP in the cytosol. ATP:thiamin-phosphate phosphotransferase (EC 2.7.4.16), encoded by 47715__SBML_DOT]SBML_DOT__peg_._1775 or 47715__SBML_DOT]SBML_DOT__peg_._2233.
- H2O + Thiamin → H+ + Toxopyrimidine + 4-Methyl-5--2-hydroxyethyl-thiazole in the cytosol. Thiamin hydrolase (EC 3.5.99.2), encoded by 47715__SBML_DOT]SBML_DOT__peg_._58 or 47715__SBML_DOT]SBML_DOT__peg_._3322.
- ATP + Toxopyrimidine ⇌ ADP + H+ + 4-Amino-5-phosphomethyl-2-methylpyrimidine in the cytosol. ATP:4-amino-5-hydroxymethyl-2-methylpyrimidine 5-phosphotransferase (EC 2.7.1.49), encoded by 47715__SBML_DOT]SBML_DOT__peg_._1207 or 47715__SBML_DOT]SBML_DOT__peg_._1208 or 47715__SBML_DOT]SBML_DOT__peg_._54.
- ATP + H+ + 4-Amino-5-phosphomethyl-2-methylpyrimidine ⇌ ADP + 4-Amino-2-methyl-5-diphosphomethylpyrimidine in the cytosol. ATP:4-amino-2-methyl-5-phosphomethylpyrimidine phosphotransferase (EC 2.7.4.7), encoded by 47715__SBML_DOT]SBML_DOT__peg_._1207 or 47715__SBML_DOT]SBML_DOT__peg_._1208 or 47715__SBML_DOT]SBML_DOT__peg_._54.
- 4-Methyl-5--2-phosphoethyl-thiazole + 4-Amino-2-methyl-5-diphosphomethylpyrimidine ⇌ PPi + Thiamine phosphate in the cytosol. 2-methyl-4-amino-5-hydroxymethylpyrimidine-diphosphate:4-methyl-5-(2-phosphoethyl)-thiazole 2-methyl-4-aminopyridine-5-methenyltransferase (EC 2.5.1.3), encoded by 47715__SBML_DOT]SBML_DOT__peg_._55.
- ATP + 4-Methyl-5--2-hydroxyethyl-thiazole ⇌ ADP + H+ + 4-Methyl-5--2-phosphoethyl-thiazole in the cytosol. ATP:4-methyl-5-(2-hydroxyethyl)-thiazole 2-phosphotransferase (EC 2.7.1.50), encoded by 47715__SBML_DOT]SBML_DOT__peg_._56.